AGORA2 Sarcina nov ERR1204023: Glycolysis/gluconeogenesis
Organism: Sarcina nov ERR1204023
25 reactions and 24 genes.

reaction | equation | compartment | EC | gene rule | PMID
ALCD2x: alcohol dehydrogenase (ethanol) | Ethanol + NAD+ ⇌ Acetaldehyde + H+ + NADH | cytosol | 1.1.1.1, 1.1.1.71 | ERR1204023.contigs.RAST.CDS.941 or ERR1204023.contigs.RAST.CDS.1954 | -
ALDD2x: Aldehyde Dehydrogenase (Acetaldehyde, NAD) | Acetaldehyde + H2O + NAD+ → Acetate + 2 H+ + NADH | cytosol | 1.2.1.3, 1.2.1.5 | ERR1204023.contigs.RAST.CDS.2301 | -
ACS: Acetyl Coenzyme A Synthetase | Acetate + ATP + CoA → Acetyl-CoA + AMP + Diphosphate | cytosol | 6.2.1.1 | - | -
ENO: Enolase | D-Glycerate 2-phosphate ⇌ H2O + Phosphoenolpyruvate | cytosol | 4.2.1.11 | ERR1204023.contigs.RAST.CDS.724 | -
PYK: Pyruvate Kinase | ADP + H+ + Phosphoenolpyruvate → ATP + Pyruvate | cytosol | 2.7.1.40 | ERR1204023.contigs.RAST.CDS.2703 or ERR1204023.contigs.RAST.CDS.2394 | -
LDH_L: L-Lactate Dehydrogenase | L-lactate + NAD+ ⇌ H+ + NADH + Pyruvate | cytosol | 1.1.1.27 | ERR1204023.contigs.RAST.CDS.626 | -
PPDK: Pyruvate,phosphate dikinase. | ATP + phosphate + Pyruvate → AMP + H+ + Phosphoenolpyruvate + Diphosphate | cytosol | 2.7.9.1 | ERR1204023.contigs.RAST.CDS.2572 | -
FRUK: fructose-1-phosphate kinase | ATP + D-Fructose 1-phosphate → ADP + D-Fructose 1,6-bisphosphate + H+ | cytosol | 2.7.1.56 | unknown gene and ERR1204023.contigs.RAST.CDS.124 | -
FBA: Fructose-Bisphosphate Aldolase | D-Fructose 1,6-bisphosphate ⇌ Dihydroxyacetone phosphate + Glyceraldehyde 3-phosphate | cytosol | 4.1.2.13 | ERR1204023.contigs.RAST.CDS.991 | -
TPI: Triose-Phosphate Isomerase | Dihydroxyacetone phosphate ⇌ Glyceraldehyde 3-phosphate | cytosol | 5.3.1.1 | ERR1204023.contigs.RAST.CDS.728 | -
D_GLY3PRi: glyceraldehyde-3-phosphate dehydrogenase (NADP+) irreversible | Glyceraldehyde 3-phosphate + H2O + NADP+ → 3-Phospho-D-glycerate + 2 H+ + NADPH | cytosol | - | ERR1204023.contigs.RAST.CDS.365 or ERR1204023.contigs.RAST.CDS.808 | -
PGK: Phosphoglycerate Kinase | 3-Phospho-D-glycerate + ATP ⇌ 3-Phospho-D-glyceroyl phosphate + ADP | cytosol | 2.7.2.3 | ERR1204023.contigs.RAST.CDS.729 | -
ACYP: Acylphosphatase | 3-Phospho-D-glyceroyl phosphate + H2O → 3-Phospho-D-glycerate + H+ + phosphate | cytosol | 3.6.1.7 | ERR1204023.contigs.RAST.CDS.2533 | -
PGM: Phosphoglycerate Mutase | D-Glycerate 2-phosphate ⇌ 3-Phospho-D-glycerate | cytosol | 5.4.2.1, 5.4.2.11, 5.4.2.12 | ERR1204023.contigs.RAST.CDS.727 | -
GAPD: Glyceraldehyde-3-Phosphate Dehydrogenase | Glyceraldehyde 3-phosphate + NAD+ + phosphate ⇌ 3-Phospho-D-glyceroyl phosphate + H+ + NADH | cytosol | 1.2.1.12, 1.2.1.59 | ERR1204023.contigs.RAST.CDS.730 | -
GALM1r: aldose 1-epimerase (glucose), reversible | beta D-glucose ⇌ D-glucose | cytosol | 5.1.3.3 | ERR1204023.contigs.RAST.CDS.997 | -
HEX1: Hexokinase (D-Glucose:ATP) | ATP + D-glucose → ADP + D-Glucose 6-phosphate + H+ | cytosol | 2.7.1.1, 2.7.1.2 | - | -
G6PI: alpha-D-Glucose 6-phosphate ketol-isomerase | D-Glucose 6-phosphate ⇌ beta-D-glucose 6-phosphate | cytosol | 5.3.1.9 | ERR1204023.contigs.RAST.CDS.2346 | -
G6PI3: beta-D-Glucose 6-phosphate ketol-isomerase | beta-D-glucose 6-phosphate ⇌ D-Fructose 6-phosphate | cytosol | 5.3.1.9 | ERR1204023.contigs.RAST.CDS.2346 | -
PFK: Phosphofructokinase | ATP + D-Fructose 6-phosphate → ADP + D-Fructose 1,6-bisphosphate + H+ | cytosol | 2.7.1.11 | ERR1204023.contigs.RAST.CDS.2395 or ERR1204023.contigs.RAST.CDS.1347 | -
PGI: Glucose-6-Phosphate Isomerase | D-Glucose 6-phosphate ⇌ D-Fructose 6-phosphate | cytosol | 5.3.1.9 | ERR1204023.contigs.RAST.CDS.2346 | -
GLGC: glucose-1-phosphate adenylyltransferase | ATP + D-Glucose 1-phosphate + H+ → ADP alpha-D-glucoside(2-) + Diphosphate | cytosol | 2.7.7.27 | ERR1204023.contigs.RAST.CDS.672 and ERR1204023.contigs.RAST.CDS.671 | -
PDHc: pyruvate dehydrogenase (dihydrolipoamide dehydrogenase) | dihydrolipoamide + NAD+ → H+ + lipoamide + NADH | cytosol | 1.8.1.4 | ERR1204023.contigs.RAST.CDS.101 | -
PFK_2: Phosphofructokinase | ATP + D-Tagatose 6-phosphate → ADP + H+ + D-Tagatose 1,6-biphosphate | cytosol | 2.7.1.11 | (ERR1204023.contigs.RAST.CDS.124 and unknown gene) or (ERR1204023.contigs.RAST.CDS.1347 or ERR1204023.contigs.RAST.CDS.2395) | -
r0392: D-Glyceraldehyde:NAD+ Oxidoreductase Ec:1.2.1.3 | D-Glyceraldehyde + H2O + NAD+ ⇌ D-glycerate + 2 H+ + NADH | cytosol | 1.2.1.3 | ERR1204023.contigs.RAST.CDS.2301 | -